Path2Models BMID000000142183: Nitrotoluene degradation
Organism: Vibrio parahaemolyticus BB22OP
3 reactions and 5 genes.
The model assigns no subsystems; reactions are grouped by the KEGG pathway of their KEGG reaction, so a group may be only a fragment of its pathway. Arrows are two-way because the pipeline did not curate directions.

reaction | equation | compartment | EC | gene rule | PMID
MNXR17785_i: R08042 | H2O + 2-hydroxylamino-4,6-dinitrotoluene + 2 NAD(+) ⇌ 2 H(+) + 2 NADH(2-) + 2,4,6-trinitrotoluene | intracellular | 1.-.-.- | VPBB_A0356 or VPBB_A0713 or VPBB_A1012 or VPBB_A1454 or VPBB_A1464 | -
MNXR17762_i: R08017 | 2 H(+) + 2 NADH(2-) + 2,4,6-trinitrotoluene ⇌ 4-hydroxylamino-2,6-dinitrotoluene + H2O + 2 NAD(+) | intracellular | 1.-.-.- | VPBB_A0356 or VPBB_A0713 or VPBB_A1012 or VPBB_A1454 or VPBB_A1464 | -
MNXR8970_i: R08014 | 2 H(+) + 2,4,6-trinitrotoluene + 2 NADPH ⇌ 4-hydroxylamino-2,6-dinitrotoluene + H2O + 2 NADP(+) | intracellular | 1.-.-.-, 1.7.1.- | VPBB_A0356 or VPBB_A0713 or VPBB_A1012 or VPBB_A1454 or VPBB_A1464 | -